Fatty acid synthesis in Streptococcus pneumoniae PNI0010
Subsystem of AGORA2 Streptococcus pneumoniae PNI0010, a genome-scale metabolic model of Streptococcus pneumoniae PNI0010, version 2.01. It holds 92 reactions and 3 genes.

1. 10-methyl-undecanoyl-ACPmalonyl-[acyl-carrier-protein] C-acyltransferase (decarboxylating), EC 2.3.1.41
   10-methyl-undecanoyl-ACP + H+ + Malonyl-[acyl-carrier protein] -> 12-methyl-3-oxo-tridecanoyl-ACP + acyl carrier protein + CO2  (cytosol)
   Genes: PNI0010_RS11650 and PNI0010_RS11625

2. 12-methyl-3-oxo-tridecanoyl-ACPNADP+ oxidoreductase, EC 1.1.1.100
   12-methyl-3-oxo-tridecanoyl-ACP + H+ + NADPH <-> 12-methyl-3-hydroxy-tridecanoyl-ACP + NADP+  (cytosol)
   Genes: PNI0010_RS11630

3. 12-methyl-tridecanoyl-ACPmalonyl-[acyl-carrier-protein] C-acyltransferase (decarboxylating), EC 2.3.1.41
   12-methyl-tridecanoyl-ACP + H+ + Malonyl-[acyl-carrier protein] -> 14-methyl-3-oxo-pentadecanoyl-ACP + acyl carrier protein + CO2  (cytosol)
   Genes: PNI0010_RS11650 and PNI0010_RS11625

4. 14-methyl-3-oxo-pentadecanoyl-ACPNADP+ oxidoreductase, EC 1.1.1.100
   14-methyl-3-oxo-pentadecanoyl-ACP + H+ + NADPH <-> 14-methyl-3-hydroxy-pentadecanoyl-ACP + NADP+  (cytosol)
   Genes: PNI0010_RS11630

5. 2-methylpropionyl-ACPmalonyl-[acyl-carrier-protein] C-acyltransferase (decarboxylating), EC 2.3.1.41
   2-methylpropionyl-ACP,isobutyryl-ACP + H+ + Malonyl-[acyl-carrier protein] -> 4-methyl-3-oxo-pentanoyl-ACP + acyl carrier protein + CO2  (cytosol)
   Genes: PNI0010_RS11650 and PNI0010_RS11625

6. 4-methyl-3-oxo-pentanoyl-ACPNADP+ oxidoreductase, EC 1.1.1.100
   4-methyl-3-oxo-pentanoyl-ACP + H+ + NADPH <-> 4-methyl-3-hydroxy-pentanoyl-ACP + NADP+  (cytosol)
   Genes: PNI0010_RS11630

7. 3-methylbutanoyl-ACPmalonyl-[acyl-carrier-protein] C-acyltransferase (decarboxylating), EC 2.3.1.41
   3-methylbutanoyl-ACP,isovaleryl-ACP + H+ + Malonyl-[acyl-carrier protein] -> 5-methyl-3-oxo-hexanoyl-ACP + acyl carrier protein + CO2  (cytosol)
   Genes: PNI0010_RS11625 and PNI0010_RS11650

8. 5-methyl-3-oxo-hexanoyl-ACPNADP+ oxidoreductase, EC 1.1.1.100
   5-methyl-3-oxo-hexanoyl-ACP + H+ + NADPH <-> 5-methyl-3-hydroxy-hexanoyl-ACP + NADP+  (cytosol)
   Genes: PNI0010_RS11630

9. 5-methyl-3-hydroxy-hexanoyl-ACP hydro-lyase, EC 4.2.1.59
   5-methyl-3-hydroxy-hexanoyl-ACP -> 5-methyl-trans-hex-2-enoyl-ACP + H2O  (cytosol)

10. 5mthex2eACP[c][e]:nad[c]P+ oxidoreductase (A-specific), EC 1.3.1.10
   5-methyl-trans-hex-2-enoyl-ACP + H+ + NADPH -> 5-methyl-hexanoyl-ACP + NADP+  (cytosol)

11. 5-methyl-hexanoyl-ACPmalonyl-[acyl-carrier-protein] C-acyltransferase (decarboxylating), EC 2.3.1.41
   5-methyl-hexanoyl-ACP + H+ + Malonyl-[acyl-carrier protein] -> 7-methyl-3-oxo-octanoyl-ACP + acyl carrier protein + CO2  (cytosol)
   Genes: PNI0010_RS11650 and PNI0010_RS11625

12. 7-methyl-3-oxo-octanoyl-ACPNADP+ oxidoreductase, EC 1.1.1.100
   7-methyl-3-oxo-octanoyl-ACP + H+ + NADPH <-> 7-methyl-3-hydroxy-octanoyl-ACP + NADP+  (cytosol)
   Genes: PNI0010_RS11630

13. 7-methyl-3-hydroxy-octanoyl-ACP hydro-lyase, EC 4.2.1.59
   7-methyl-3-hydroxy-octanoyl-ACP -> 7-methyl-trans-oct-2-enoyl-ACP + H2O  (cytosol)

14. 7mtoct2eACP[c][e]:nad[c]P+ oxidoreductase (A-specific), EC 1.3.1.10
   7-methyl-trans-oct-2-enoyl-ACP + H+ + NADPH -> 7-methyl-octanoyl-ACP + NADP+  (cytosol)

15. 7-methyl-octanoyl-ACPmalonyl-[acyl-carrier-protein] C-acyltransferase (decarboxylating), EC 2.3.1.41
   7-methyl-octanoyl-ACP + H+ + Malonyl-[acyl-carrier protein] -> 9-methyl-3-oxo-decanoyl-ACP + acyl carrier protein + CO2  (cytosol)
   Genes: PNI0010_RS11650 and PNI0010_RS11625

16. 9-methyl-3-oxo-decanoyl-ACPNADP+ oxidoreductase, EC 1.1.1.100
   9-methyl-3-oxo-decanoyl-ACP + H+ + NADPH <-> 9-methyl-3-hydroxy-decanoyl-ACP + NADP+  (cytosol)
   Genes: PNI0010_RS11630

17. 9-methyl-3-hydroxy-decanoyl-ACP hydro-lyase, EC 4.2.1.59
   9-methyl-3-hydroxy-decanoyl-ACP -> 9-methyl-trans-dec-2-enoyl-ACP + H2O  (cytosol)

18. 9-methyl-trans-dec-2-enoyl-ACPNAD+ oxidoreductase (A-specific), EC 1.3.1.9
   9-methyl-trans-dec-2-enoyl-ACP + H+ + NADH -> 9-methyl-decanoyl-ACP + NAD+  (cytosol)

19. 9-methyl-decanoyl-ACPmalonyl-[acyl-carrier-protein] C-acyltransferase (decarboxylating), EC 2.3.1.41
   9-methyl-decanoyl-ACP + H+ + Malonyl-[acyl-carrier protein] -> 11-methyl-3-oxo-dodecanoyl-ACP + acyl carrier protein + CO2  (cytosol)
   Genes: PNI0010_RS11625 and PNI0010_RS11650

20. 11-methyl-3-oxo-dodecanoyl-ACPNADP+ oxidoreductase, EC 1.1.1.100
   11-methyl-3-oxo-dodecanoyl-ACP + H+ + NADPH <-> 11-methyl-3-hydroxy-dodecanoyl-ACP + NADP+  (cytosol)
   Genes: PNI0010_RS11630

21. 11-methyl-3-hydroxy-dodecanoyl-ACP hydro-lyase, EC 4.2.1.59
   11-methyl-3-hydroxy-dodecanoyl-ACP -> 11-methyl-trans-dodec-2-enoyl-ACP + H2O  (cytosol)

22. 11-methyl-trans-dodec-2-enoyl-ACPNAD+ oxidoreductase (A-specific), EC 1.3.1.9
   11-methyl-trans-dodec-2-enoyl-ACP + H+ + NADH -> 11-methyl-dodecanoyl-ACP + NAD+  (cytosol)

23. 11-methyl-dodecanoyl-ACPmalonyl-[acyl-carrier-protein] C-acyltransferase (decarboxylating), EC 2.3.1.41
   11-methyl-dodecanoyl-ACP + H+ + Malonyl-[acyl-carrier protein] -> 13-methyl-3-oxo-tetra-decanoyl-ACP + acyl carrier protein + CO2  (cytosol)
   Genes: PNI0010_RS11650 and PNI0010_RS11625

24. 13-methyl-3-oxo-tetra-decanoyl-ACPNADP+ oxidoreductase, EC 1.1.1.100
   13-methyl-3-oxo-tetra-decanoyl-ACP + H+ + NADPH <-> 13-methyl-3-hydroxy-tetra-decanoyl-ACP + NADP+  (cytosol)
   Genes: PNI0010_RS11630

25. 13-methyl-3-hydroxy-tetra-decanoyl-ACP hydro-lyase, EC 4.2.1.59
   13-methyl-3-hydroxy-tetra-decanoyl-ACP -> 13-methyl-trans-tetra-dec-2-enoyl-ACP + H2O  (cytosol)

26. 13-methyl-trans-tetra-dec-2-enoyl-ACPNAD+ oxidoreductase (A-specific), EC 1.3.1.9
   13-methyl-trans-tetra-dec-2-enoyl-ACP + H+ + NADH -> 13-methyl-tetra-decanoyl-ACP + NAD+  (cytosol)

27. 13-methyl-tetra-decanoyl-ACPmalonyl-[acyl-carrier-protein] C-acyltransferase (decarboxylating), EC 2.3.1.41
   13-methyl-tetra-decanoyl-ACP + H+ + Malonyl-[acyl-carrier protein] -> 15-methyl-3-oxo-hexa-decanoyl-ACP + acyl carrier protein + CO2  (cytosol)
   Genes: PNI0010_RS11650 and PNI0010_RS11625

28. 15-methyl-3-oxo-hexa-decanoyl-ACPNADP+ oxidoreductase, EC 1.1.1.100
   15-methyl-3-oxo-hexa-decanoyl-ACP + H+ + NADPH <-> 15-methyl-3-hydroxy-hexa-decanoyl-ACP + NADP+  (cytosol)
   Genes: PNI0010_RS11630

29. 15-methyl-3-hydroxy-hexa-decanoyl-ACP hydro-lyase, EC 4.2.1.59
   15-methyl-3-hydroxy-hexa-decanoyl-ACP -> 15-methyl-trans-hexa-dec-2-enoyl-ACP + H2O  (cytosol)

30. 15mtpalm2eACP[c][e]:nad[c]P+ oxidoreductase (A-specific), EC 1.3.1.10
   15-methyl-trans-hexa-dec-2-enoyl-ACP + H+ + NADPH -> 15-methyl-hexa-decanoyl-ACP + NADP+  (cytosol)

31. 4-methyl-3-oxo-hexanoyl-ACPmalonyl-[acyl-carrier-protein] C-acyltransferase (decarboxylating), EC 2.3.1.41
   2-methylbutanoyl-ACP,2-methylbutyryl-ACP + H+ + Malonyl-[acyl-carrier protein] -> 4-methyl-3-oxo-hexanoyl-ACP + acyl carrier protein + CO2  (cytosol)
   Genes: PNI0010_RS11625 and PNI0010_RS11650

32. 4-methyl-3-oxo-hexanoyl-ACPNADP+ oxidoreductase, EC 1.1.1.100
   4-methyl-3-oxo-hexanoyl-ACP + H+ + NADPH <-> 4-methyl-3-hydroxy-hexanoyl-ACP + NADP+  (cytosol)
   Genes: PNI0010_RS11630

33. 4-methyl-3-hydroxy-hexanoyl-ACP hydro-lyase, EC 4.2.1.59
   4-methyl-3-hydroxy-hexanoyl-ACP -> 4-methyl-trans-hex-2-enoyl-ACP + H2O  (cytosol)

34. 4mthex2eACP[c][e]:nad[c]P+ oxidoreductase (A-specific), EC 1.3.1.10
   4-methyl-trans-hex-2-enoyl-ACP + H+ + NADPH -> 4-methyl-hexanoyl-ACP + NADP+  (cytosol)

35. 4-methyl-hexanoyl-ACPmalonyl-[acyl-carrier-protein] C-acyltransferase (decarboxylating), EC 2.3.1.41
   4-methyl-hexanoyl-ACP + H+ + Malonyl-[acyl-carrier protein] -> 6-methyl-3-oxo-octanoyl-ACP + acyl carrier protein + CO2  (cytosol)
   Genes: PNI0010_RS11625 and PNI0010_RS11650

36. 6-methyl-3-oxo-octanoyl-ACPNADP+ oxidoreductase, EC 1.1.1.100
   6-methyl-3-oxo-octanoyl-ACP + H+ + NADPH <-> 6-methyl-3-hydroxy-octanoyl-ACP + NADP+  (cytosol)
   Genes: PNI0010_RS11630

37. 6-methyl-3-hydroxy-octanoyl-ACP hydro-lyase, EC 4.2.1.59
   6-methyl-3-hydroxy-octanoyl-ACP -> 6-methyl-trans-oct-2-enoyl-ACP + H2O  (cytosol)

38. 6-methyl-trans-oct-2-enoyl-ACPNAD+ oxidoreductase (A-specific), EC 1.3.1.9
   6-methyl-trans-oct-2-enoyl-ACP + H+ + NADH -> 6-methyl-octanoyl-ACP + NAD+  (cytosol)

39. 6-methyl-octanoyl-ACPmalonyl-[acyl-carrier-protein] C-acyltransferase (decarboxylating), EC 2.3.1.41
   6-methyl-octanoyl-ACP + H+ + Malonyl-[acyl-carrier protein] -> 8-methyl-3-oxo-decanoyl-ACP + acyl carrier protein + CO2  (cytosol)
   Genes: PNI0010_RS11625 and PNI0010_RS11650

40. 8-methyl-3-oxo-decanoyl-ACPNADP+ oxidoreductase, EC 1.1.1.100
   8-methyl-3-oxo-decanoyl-ACP + H+ + NADPH <-> 8-methyl-3-hydroxy-decanoyl-ACP + NADP+  (cytosol)
   Genes: PNI0010_RS11630

41. 8-methyl-3-hydroxy-decanoyl-ACP hydro-lyase, EC 4.2.1.59
   8-methyl-3-hydroxy-decanoyl-ACP -> 8-methyl-trans-dec-2-enoyl-ACP + H2O  (cytosol)

42. 8-methyl-trans-dec-2-enoyl-ACPNAD+ oxidoreductase (A-specific), EC 1.3.1.9
   8-methyl-trans-dec-2-enoyl-ACP + H+ + NADH -> 8-methyl-decanoyl-ACP + NAD+  (cytosol)

43. 8-methyl-decanoyl-ACPmalonyl-[acyl-carrier-protein] C-acyltransferase (decarboxylating), EC 2.3.1.41
   8-methyl-decanoyl-ACP + H+ + Malonyl-[acyl-carrier protein] -> 10-methyl-3-oxo-dodecanoyl-ACP + acyl carrier protein + CO2  (cytosol)
   Genes: PNI0010_RS11650 and PNI0010_RS11625

44. 10-methyl-3-oxo-dodecanoyl-ACPNADP+ oxidoreductase, EC 1.1.1.100
   10-methyl-3-oxo-dodecanoyl-ACP + H+ + NADPH <-> 10-methyl-3-hydroxy-dodecanoyl-ACP + NADP+  (cytosol)
   Genes: PNI0010_RS11630

45. 10-methyl-3-hydroxy-dodecanoyl-ACP hydro-lyase, EC 4.2.1.59
   10-methyl-3-hydroxy-dodecanoyl-ACP -> 10-methyl-trans-dodec-2-enoyl-ACP + H2O  (cytosol)

46. 10mtddec2eACP[c][e]:nad[c]P+ oxidoreductase (A-specific), EC 1.3.1.10
   10-methyl-trans-dodec-2-enoyl-ACP + H+ + NADPH -> 10-methyl-dodecanoyl-ACP + NADP+  (cytosol)

47. 10-methyl-dodecanoyl-ACPmalonyl-[acyl-carrier-protein] C-acyltransferase (decarboxylating), EC 2.3.1.41
   10-methyl-dodecanoyl-ACP + H+ + Malonyl-[acyl-carrier protein] -> 12-methyl-3-oxo-tetra-decanoyl-ACP + acyl carrier protein + CO2  (cytosol)
   Genes: PNI0010_RS11650 and PNI0010_RS11625

48. 12-methyl-3-oxo-tetra-decanoyl-ACPNADP+ oxidoreductase, EC 1.1.1.100
   12-methyl-3-oxo-tetra-decanoyl-ACP + H+ + NADPH <-> 12-methyl-3-hydroxy-tetra-decanoyl-ACP + NADP+  (cytosol)
   Genes: PNI0010_RS11630

49. 12-methyl-3-hydroxy-tetra-decanoyl-ACP hydro-lyase, EC 4.2.1.59
   12-methyl-3-hydroxy-tetra-decanoyl-ACP -> 12-methyl-trans-tetra-dec-2-enoyl-ACP + H2O  (cytosol)

50. 12-methyl-trans-tetra-dec-2-enoyl-ACPNAD+ oxidoreductase (A-specific), EC 1.3.1.9
   12-methyl-trans-tetra-dec-2-enoyl-ACP + H+ + NADH -> 12-methyl-tetra-decanoyl-ACP + NAD+  (cytosol)

51. 12-methyl-tetra-decanoyl-ACPmalonyl-[acyl-carrier-protein] C-acyltransferase (decarboxylating), EC 2.3.1.41
   12-methyl-tetra-decanoyl-ACP + H+ + Malonyl-[acyl-carrier protein] -> 14-methyl-3-oxo-hexa-decanoyl-ACP + acyl carrier protein + CO2  (cytosol)
   Genes: PNI0010_RS11625 and PNI0010_RS11650

52. 14-methyl-3-oxo-hexa-decanoyl-ACPNADP+ oxidoreductase, EC 1.1.1.100
   14-methyl-3-oxo-hexa-decanoyl-ACP + H+ + NADPH <-> 14-methyl-3-hydroxy-hexa-decanoyl-ACP + NADP+  (cytosol)
   Genes: PNI0010_RS11630

53. 14-methyl-3-hydroxy-hexa-decanoyl-ACP hydro-lyase, EC 4.2.1.59
   14-methyl-3-hydroxy-hexa-decanoyl-ACP -> 14-methyl-trans-hexa-dec-2-enoyl-ACP + H2O  (cytosol)

54. 14mtpalm2eACP[c][e]:nad[c]P+ oxidoreductase (A-specific), EC 1.3.1.10
   14-methyl-trans-hexa-dec-2-enoyl-ACP + H+ + NADPH -> 14-methyl-hexa-decanoyl-ACP + NADP+  (cytosol)

55. 4-methyl-pentanoyl-ACPmalonyl-[acyl-carrier-protein] C-acyltransferase (decarboxylating), EC 2.3.1.41
   4-methyl-pentanoyl-ACP + H+ + Malonyl-[acyl-carrier protein] -> 6-methyl-3-oxo-heptanoyl-ACP + acyl carrier protein + CO2  (cytosol)
   Genes: PNI0010_RS11650 and PNI0010_RS11625

56. 6-methyl-3-oxo-heptanoyl-ACPNADP+ oxidoreductase, EC 1.1.1.100
   6-methyl-3-oxo-heptanoyl-ACP + H+ + NADPH <-> 6-methyl-3-hydroxy-heptanoyl-ACP + NADP+  (cytosol)
   Genes: PNI0010_RS11630

57. 6-methyl-heptanoyl-ACPmalonyl-[acyl-carrier-protein] C-acyltransferase (decarboxylating), EC 2.3.1.41
   6-methyl-heptanoyl-ACP + H+ + Malonyl-[acyl-carrier protein] -> 8-methyl-3-oxo-nonanoyl-ACP + acyl carrier protein + CO2  (cytosol)
   Genes: PNI0010_RS11625 and PNI0010_RS11650

58. 8-methyl-3-oxo-nonanoyl-ACPNADP+ oxidoreductase, EC 1.1.1.100
   8-methyl-3-oxo-nonanoyl-ACP + H+ + NADPH <-> 8-methyl-3-hydroxy-nonanoyl-ACP + NADP+  (cytosol)
   Genes: PNI0010_RS11630

59. 8-methyl-nonanoyl-ACPmalonyl-[acyl-carrier-protein] C-acyltransferase (decarboxylating), EC 2.3.1.41
   8-methyl-nonanoyl-ACP + H+ + Malonyl-[acyl-carrier protein] -> 10-methyl-3-oxo-undecanoyl-ACP + acyl carrier protein + CO2  (cytosol)
   Genes: PNI0010_RS11625 and PNI0010_RS11650

60. 10-methyl-3-oxo-undecanoyl-ACPNADP+ oxidoreductase, EC 1.1.1.100
   10-methyl-3-oxo-undecanoyl-ACP + H+ + NADPH <-> 10-methyl-3-hydroxy-undecanoyl-ACP + NADP+  (cytosol)
   Genes: PNI0010_RS11630

61. beta-ketoacyl-ACP synthase, EC 2.3.1.41
   Acetyl-ACP + H+ + Malonyl-[acyl-carrier protein] -> acyl carrier protein + Acetoacetyl-ACP + CO2  (cytosol)
   Genes: PNI0010_RS11625 and PNI0010_RS11650

62. 3-oxoacyl-[acyl-carrier-protein] reductase (n-C4:0), EC 1.1.1.100
   Acetoacetyl-ACP + H+ + NADPH <-> (3R)-3-Hydroxyacyl-[acyl-carrier protein] + NADP+  (cytosol)
   Genes: PNI0010_RS11630

63. 3-hydroxyacyl-[acyl-carrier-protein] dehydratase (n-C4:0), EC 4.2.1.59
   (3R)-3-Hydroxyacyl-[acyl-carrier protein] -> But-2-enoyl-[acyl-carrier protein] + H2O  (cytosol)

64. enoyl-[acyl-carrier-protein] reductase (NADH) (n-C4:0), EC 1.3.1.9
   But-2-enoyl-[acyl-carrier protein] + H+ + NADH -> Butyryl-ACP (n-C4:0ACP) + NAD+  (cytosol)

65. 3-oxoacyl-[acyl-carrier-protein] synthase (n-C6:0), EC 2.3.1.41
   Butyryl-ACP (n-C4:0ACP) + H+ + Malonyl-[acyl-carrier protein] -> 3-Oxohexanoyl-[acyl-carrier protein] + acyl carrier protein + CO2  (cytosol)
   Genes: PNI0010_RS11625 and PNI0010_RS11650

66. 3-oxoacyl-[acyl-carrier-protein] reductase (n-C6:0), EC 1.1.1.100
   3-Oxohexanoyl-[acyl-carrier protein] + H+ + NADPH <-> (R)-3-Hydroxyhexanoyl-[acyl-carrier protein] + NADP+  (cytosol)
   Genes: PNI0010_RS11630

67. 3-hydroxyacyl-[acyl-carrier-protein] dehydratase (n-C6:0), EC 4.2.1.59
   (R)-3-Hydroxyhexanoyl-[acyl-carrier protein] -> H2O + trans-Hex-2-enoyl-[acyl-carrier protein]  (cytosol)

68. enoyl-[acyl-carrier-protein] reductase (NADH) (n-C6:0), EC 1.3.1.9
   H+ + NADH + trans-Hex-2-enoyl-[acyl-carrier protein] -> Hexanoyl-ACP (n-C6:0ACP) + NAD+  (cytosol)

69. 3-oxoacyl-[acyl-carrier-protein] synthase (n-C8:0), EC 2.3.1.41
   H+ + Hexanoyl-ACP (n-C6:0ACP) + Malonyl-[acyl-carrier protein] -> 3-Oxooctanoyl-[acyl-carrier protein] + acyl carrier protein + CO2  (cytosol)
   Genes: PNI0010_RS11625 and PNI0010_RS11650

70. 3-oxoacyl-[acyl-carrier-protein] reductase (n-C8:0), EC 1.1.1.100
   3-Oxooctanoyl-[acyl-carrier protein] + H+ + NADPH <-> (R)-3-Hydroxyoctanoyl-[acyl-carrier protein] + NADP+  (cytosol)
   Genes: PNI0010_RS11630

71. 3-hydroxyacyl-[acyl-carrier-protein] dehydratase (n-C8:0), EC 4.2.1.59
   (R)-3-Hydroxyoctanoyl-[acyl-carrier protein] -> H2O + trans-Oct-2-enoyl-[acyl-carrier protein]  (cytosol)

72. enoyl-[acyl-carrier-protein] reductase (NADH) (n-C8:0), EC 1.3.1.9
   H+ + NADH + trans-Oct-2-enoyl-[acyl-carrier protein] -> NAD+ + Octanoyl-ACP (n-C8:0ACP)  (cytosol)

73. 3-oxoacyl-[acyl-carrier-protein] synthase (n-C10:0), EC 2.3.1.41
   H+ + Malonyl-[acyl-carrier protein] + Octanoyl-ACP (n-C8:0ACP) -> 3-Oxodecanoyl-[acyl-carrier protein] + acyl carrier protein + CO2  (cytosol)
   Genes: PNI0010_RS11625 and PNI0010_RS11650

74. 3-oxoacyl-[acyl-carrier-protein] reductase (n-C10:0), EC 1.1.1.100
   3-Oxodecanoyl-[acyl-carrier protein] + H+ + NADPH <-> (R)-3-Hydroxydecanoyl-[acyl-carrier protein] + NADP+  (cytosol)
   Genes: PNI0010_RS11630

75. 3-hydroxyacyl-[acyl-carrier-protein] dehydratase (n-C10:0), EC 4.2.1.59
   (R)-3-Hydroxydecanoyl-[acyl-carrier protein] -> H2O + trans-Dec-2-enoyl-[acyl-carrier protein]  (cytosol)

76. enoyl-[acyl-carrier-protein] reductase (NADH) (n-C10:0), EC 1.3.1.9
   H+ + NADH + trans-Dec-2-enoyl-[acyl-carrier protein] -> Decanoyl-ACP (n-C10:0ACP) + NAD+  (cytosol)

77. 3-oxoacyl-[acyl-carrier-protein] synthase (n-C12:0), EC 2.3.1.41
   Decanoyl-ACP (n-C10:0ACP) + H+ + Malonyl-[acyl-carrier protein] -> 3-Oxododecanoyl-[acyl-carrier protein] + acyl carrier protein + CO2  (cytosol)
   Genes: PNI0010_RS11650 and PNI0010_RS11625

78. 3-oxoacyl-[acyl-carrier-protein] reductase (n-C12:0), EC 1.1.1.100
   3-Oxododecanoyl-[acyl-carrier protein] + H+ + NADPH <-> (R)-3-Hydroxydodecanoyl-[acyl-carrier protein] + NADP+  (cytosol)
   Genes: PNI0010_RS11630

79. 3-hydroxyacyl-[acyl-carrier-protein] dehydratase (n-C12:0), EC 4.2.1.59
   (R)-3-Hydroxydodecanoyl-[acyl-carrier protein] -> H2O + trans-Dodec-2-enoyl-[acyl-carrier protein]  (cytosol)

80. enoyl-[acyl-carrier-protein] reductase (NADH) (n-C12:0), EC 1.3.1.9
   H+ + NADH + trans-Dodec-2-enoyl-[acyl-carrier protein] -> Dodecanoyl-ACP (n-C12:0ACP) + NAD+  (cytosol)

81. 3-oxoacyl-[acyl-carrier-protein] synthase (n-C14:0), EC 2.3.1.41
   Dodecanoyl-ACP (n-C12:0ACP) + H+ + Malonyl-[acyl-carrier protein] -> 3-Oxotetradecanoyl-[acyl-carrier protein] + acyl carrier protein + CO2  (cytosol)
   Genes: PNI0010_RS11625 and PNI0010_RS11650

82. 3-oxoacyl-[acyl-carrier-protein] reductase (n-C14:0), EC 1.1.1.100
   3-Oxotetradecanoyl-[acyl-carrier protein] + H+ + NADPH <-> (R)-3-Hydroxytetradecanoyl-[acyl-carrier protein] + NADP+  (cytosol)
   Genes: PNI0010_RS11630

83. 3-hydroxyacyl-[acyl-carrier-protein] dehydratase (n-C14:0), EC 4.2.1.59
   (R)-3-Hydroxytetradecanoyl-[acyl-carrier protein] -> H2O + trans-Tetradec-2-enoyl-[acyl-carrier protein]  (cytosol)

84. enoyl-[acyl-carrier-protein] reductase (NADH) (n-C14:0), EC 1.3.1.9
   H+ + NADH + trans-Tetradec-2-enoyl-[acyl-carrier protein] -> Myristoyl-ACP (n-C14:0ACP) + NAD+  (cytosol)

85. 3-oxoacyl-[acyl-carrier-protein] synthase (n-C16:0), EC 2.3.1.41
   H+ + Malonyl-[acyl-carrier protein] + Myristoyl-ACP (n-C14:0ACP) -> 3-Oxohexadecanoyl-[acyl-carrier protein] + acyl carrier protein + CO2  (cytosol)
   Genes: PNI0010_RS11625 and PNI0010_RS11650

86. 3-oxoacyl-[acyl-carrier-protein] reductase (n-C16:0), EC 1.1.1.100
   3-Oxohexadecanoyl-[acyl-carrier protein] + H+ + NADPH <-> R-3-hydroxypalmitoyl-[acyl-carrier protein] + NADP+  (cytosol)
   Genes: PNI0010_RS11630

87. 3-hydroxyacyl-[acyl-carrier-protein] dehydratase (n-C16:0), EC 4.2.1.59
   R-3-hydroxypalmitoyl-[acyl-carrier protein] -> H2O + trans-Hexadec-2-enoyl-[acyl-carrier protein]  (cytosol)

88. enoyl-[acyl-carrier-protein] reductase (NADH) (n-C16:0), EC 1.3.1.9
   H+ + NADH + trans-Hexadec-2-enoyl-[acyl-carrier protein] -> NAD+ + Palmitoyl-ACP (n-C16:0ACP)  (cytosol)

89. 3-oxoacyl-[acyl-carrier-protein] synthase (n-C18:0), EC 2.3.1.41
   H+ + Malonyl-[acyl-carrier protein] + Palmitoyl-ACP (n-C16:0ACP) -> 3-Oxooctadecanoyl-[acyl-carrier protein] + acyl carrier protein + CO2  (cytosol)
   Genes: PNI0010_RS11625 and PNI0010_RS11650

90. 3-oxoacyl-[acyl-carrier-protein] reductase (n-C18:0), EC 1.1.1.100
   3-Oxooctadecanoyl-[acyl-carrier protein] + H+ + NADPH <-> (R)-3-Hydroxyoctadecanoyl-[acyl-carrier protein] + NADP+  (cytosol)
   Genes: PNI0010_RS11630

91. 3-hydroxyacyl-[acyl-carrier-protein] dehydratase (n-C18:0), EC 4.2.1.59
   (R)-3-Hydroxyoctadecanoyl-[acyl-carrier protein] -> H2O + trans-octadec-2-enoyl-[acyl-carrier protein]  (cytosol)

92. enoyl-[acyl-carrier-protein] reductase (NADH) (n-C18:0), EC 1.3.1.9
   H+ + NADH + trans-octadec-2-enoyl-[acyl-carrier protein] -> NAD+ + Octadecanoyl-ACP (n-C18:0ACP)  (cytosol)

Genes: PNI0010_RS11630, PNI0010_RS11625, PNI0010_RS11650